Mergem of draft translated to metanetx (mergem v1.1.0) (natJimenez/eukaryo_methods): Reactions with no subsystem (part 12 of 49)
Organism: an organism or community that the file does not name
3555 reactions and 4298 genes.

1023. dipeptidyl-peptidase (MNXR151119)
   a dipeptidyl-peptidase II substrate + H2O => a peptide + 2 H+ + a dipeptide  (cytosol)
   Genes: gp_EGW__ONE____FOUR____NINE____SEVEN____FIVE______FOUR____SIX______ONE__ or gp_EGW__ZERO____ONE____NINE____ZERO____ZERO______FOUR____SIX______ONE__ or gp_EGW__ZERO____ONE____EIGHT____NINE____NINE______FOUR____SIX______ONE__ or gp_EGV__NINE____NINE____THREE____THREE____FOUR______FOUR____SIX______ONE__ or gp_EGV__NINE____SIX____SEVEN____SEVEN____ONE______FOUR____SIX______ONE__ or gp_EGW__ZERO____SIX____ZERO____ONE____ZERO______FOUR____SIX______ONE__ or gp_EGW__ZERO____THREE____TWO____NINE____EIGHT______FOUR____SIX______ONE__ or gp_EGW__ZERO____THREE____FOUR____SIX____NINE______FOUR____SIX______ONE__ or gp_EGV__NINE____SIX____FIVE____THREE____SIX______FOUR____SIX______ONE__ or gp_EGV__NINE____SIX____SEVEN____SEVEN____TWO______FOUR____SIX______ONE__ or gp_EGW__ZERO____THREE____FOUR____SEVEN____ZERO______FOUR____SIX______ONE__ or gp_EGW__ZERO____SIX____ZERO____THREE____SEVEN______FOUR____SIX______ONE__

1024. dipeptidyl-peptidase (MNXR151120)
   a dipeptidyl-peptidase III substrate + H2O => a peptide + a dipeptide + 2 H+  (cytosol)
   Genes: gp_EGW__ONE____FOUR____NINE____SEVEN____FIVE______FOUR____SIX______ONE__ or gp_EGW__ZERO____ONE____NINE____ZERO____ZERO______FOUR____SIX______ONE__ or gp_EGW__ZERO____ONE____EIGHT____NINE____NINE______FOUR____SIX______ONE__ or gp_EGV__NINE____NINE____THREE____THREE____FOUR______FOUR____SIX______ONE__ or gp_EGV__NINE____SIX____SEVEN____SEVEN____ONE______FOUR____SIX______ONE__ or gp_EGW__ZERO____SIX____ZERO____ONE____ZERO______FOUR____SIX______ONE__ or gp_EGW__ZERO____THREE____TWO____NINE____EIGHT______FOUR____SIX______ONE__ or gp_EGW__ZERO____THREE____FOUR____SIX____NINE______FOUR____SIX______ONE__ or gp_EGV__NINE____SIX____FIVE____THREE____SIX______FOUR____SIX______ONE__ or gp_EGV__NINE____SIX____SEVEN____SEVEN____TWO______FOUR____SIX______ONE__ or gp_EGW__ZERO____THREE____FOUR____SEVEN____ZERO______FOUR____SIX______ONE__ or gp_EGW__ZERO____SIX____ZERO____THREE____SEVEN______FOUR____SIX______ONE__

1025. dipeptidyl-peptidase (MNXR115449)
   a dipeptidyl-peptidase IV substrate + H2O => a dipeptide + a peptide + 2 H+  (cytosol)
   Genes: gp_EGV__NINE____THREE____SEVEN____ZERO____EIGHT______FOUR____SIX______ONE__ or gp_EGW__ONE____FOUR____NINE____SEVEN____FIVE______FOUR____SIX______ONE__ or gp_EGW__ZERO____ONE____NINE____ZERO____ZERO______FOUR____SIX______ONE__ or gp_EGW__ZERO____ONE____EIGHT____NINE____NINE______FOUR____SIX______ONE__ or gp_EGV__NINE____NINE____THREE____THREE____FOUR______FOUR____SIX______ONE__ or gp_EGV__NINE____SIX____SEVEN____SEVEN____ONE______FOUR____SIX______ONE__ or gp_EGW__ZERO____SIX____ZERO____ONE____ZERO______FOUR____SIX______ONE__ or gp_EGW__ZERO____THREE____TWO____NINE____EIGHT______FOUR____SIX______ONE__ or gp_EGW__ZERO____THREE____FOUR____SIX____NINE______FOUR____SIX______ONE__ or gp_EGV__NINE____THREE____SEVEN____ONE____TWO______FOUR____SIX______ONE__ or gp_EGV__NINE____SIX____FIVE____THREE____SIX______FOUR____SIX______ONE__ or gp_EGV__NINE____SIX____SEVEN____SEVEN____TWO______FOUR____SIX______ONE__ or gp_EGW__ZERO____THREE____FOUR____SEVEN____ZERO______FOUR____SIX______ONE__ or gp_EGW__ZERO____SIX____ZERO____THREE____SEVEN______FOUR____SIX______ONE__

1026. tripeptidyl-peptidase (MNXR115445~)
   a tripeptidyl-peptidase I substrate + H2O => a peptide + a tripeptide + 2 H+  (cytosol)
   Genes: gp_EGV__NINE____TWO____EIGHT____SIX____TWO______FOUR____SIX______ONE__ or gp_EGW__ONE____THREE____SIX____EIGHT____FOUR______FOUR____SIX______ONE__ or gp_EGV__NINE____SIX____SEVEN____SEVEN____ONE______FOUR____SIX______ONE__ or gp_EGW__ZERO____FIVE____FOUR____FOUR____ZERO______FOUR____SIX______ONE__ or gp_EGW__ZERO____FOUR____SEVEN____FOUR____SEVEN______FOUR____SIX______ONE__ or gp_EGV__NINE____SIX____SEVEN____SEVEN____TWO______FOUR____SIX______ONE__

1027. peptidyl-dipeptidase A (MNXR151121)
   a peptidyl-dipeptidase A substrate + H2O => a dipeptide + a peptide  (cytosol)
   Genes: gp_EGV__NINE____SIX____SEVEN____SEVEN____TWO______FOUR____SIX______ONE__ or gp_EGV__NINE____SIX____SEVEN____SEVEN____ONE______FOUR____SIX______ONE__ or gp_EGV__NINE____SIX____SEVEN____SEVEN____THREE______FOUR____SIX______ONE__ or gp_EGW__ZERO____ONE____SIX____FIVE____EIGHT______FOUR____SIX______ONE__

1028. 3.4.16.2-RXN (MNXR151122)
   a lysosomal Pro-Xaa carboxypeptidase substrate + H2O => a peptide with a C-terminal L-proline + a proteinogenic amino acid  (cytosol)
   Genes: gp_EGV__NINE____SIX____FIVE____THREE____SIX______FOUR____SIX______ONE__ or gp_EGW__ONE____FOUR____NINE____SEVEN____FIVE______FOUR____SIX______ONE__

1029. carboxypeptidase Y (proteinase C) (MNXR151100)
   a carboxypeptidase C substrate + H2O => a peptide + a proteinogenic amino acid  (cytosol)
   Genes: gp_EGV__NINE____SEVEN____SIX____EIGHT____SIX______FOUR____SIX______ONE__

1030. carboxypeptidase D (MNXR115456)
   a [peptide]-with a C-terminal L-arginine + H2O => a peptide + L-arginine  (cytosol)
   Genes: gp_EGW__ONE____THREE____THREE____THREE____SEVEN______FOUR____SIX______ONE__ or gp_EGW__ONE____TWO____ONE____SEVEN____FOUR______FOUR____SIX______ONE__ or gp_EGW__ONE____THREE____THREE____THREE____SIX______FOUR____SIX______ONE__ or gp_EGV__NINE____ONE____FIVE____NINE____FIVE______FOUR____SIX______ONE__ or gp_EGW__ZERO____THREE____EIGHT____NINE____FIVE______FOUR____SIX______ONE__ or gp_EGV__NINE____EIGHT____ONE____NINE____FIVE______FOUR____SIX______ONE__ or gp_EGV__NINE____SIX____ZERO____ONE____THREE______FOUR____SIX______ONE__ or gp_EGV__NINE____EIGHT____ONE____NINE____SIX______FOUR____SIX______ONE__

1031. 3.4.17.15-RXN (MNXR115458)
   a carboxypeptidase A2 substrate + H2O => a peptide + an aromatic amino acid  (cytosol)
   Genes: gp_EGW__ONE____THREE____THREE____THREE____SEVEN______FOUR____SIX______ONE__ or gp_EGV__NINE____EIGHT____ONE____NINE____SIX______FOUR____SIX______ONE__ or gp_EGW__ONE____THREE____THREE____THREE____SIX______FOUR____SIX______ONE__ or gp_EGV__NINE____EIGHT____ONE____NINE____FIVE______FOUR____SIX______ONE__

1032. 3.4.17.21-RXN (MNXR115462)
   a [protein] with C-terminal α-L-glutamate + H2O => a peptide + L-glutamate  (cytosol)
   Genes: gp_EGW__ONE____FOUR____FIVE____NINE____EIGHT______FOUR____SIX______ONE__ or gp_EGW__ONE____FOUR____FIVE____NINE____SIX______FOUR____SIX______ONE__ or gp_EGV__NINE____NINE____THREE____FIVE____SEVEN______FOUR____SIX______ONE__ or gp_EGW__ONE____TWO____TWO____FIVE____FIVE______FOUR____SIX______ONE__

1033. glutamate-tRNA(Gln) ligase (MNXR115637)
   a tRNAGlx + L-glutamate + ATP => an L-glutamyl-[tRNAGlx] + diphosphate + AMP  (cytosol)
   Genes: gp_EGV__NINE____FOUR____ONE____EIGHT____THREE______FOUR____SIX______ONE__

1034. RXN-15266 (MNXR113997)
   ATP + citrate + L-glutamate => ADP + phosphate + β-citryl-L-glutamate + H+  (cytosol)
   Genes: gp_EGV__NINE____SEVEN____ONE____ONE____THREE______FOUR____SIX______ONE__ or gp_EGW__ZERO____FOUR____ONE____FOUR____SIX______FOUR____SIX______ONE__

1035. RXN-17554 (MNXR120997)
   2-oxoglutarate + (2S)-2,4-diaminopentanedioate <=> L-glutamate + 4-amino-2-oxo-pentanedioate  (cytosol)
   Genes: gp_EGW__ZERO____ZERO____EIGHT____SEVEN____THREE______FOUR____SIX______ONE__

1036. bifunctional folylpolyglutamate synthase/dihydrofolate synthase (RXN-6341)
   L-glutamate + ATP => ADP + phosphate  (cytosol)
   Genes: gp_EGW__ONE____TWO____ZERO____THREE____ONE______FOUR____SIX______ONE__ or gp_EGV__NINE____SIX____THREE____SIX____NINE______FOUR____SIX______ONE__ or gp_EGW__ZERO____SEVEN____SIX____SEVEN____SEVEN______FOUR____SIX______ONE__ or gp_EGW__ONE____FIVE____ONE____TWO____NINE______FOUR____SIX______ONE__

1037. cysteine-type carboxypeptidase (MNXR151109)
   a cathepsin X substrate + H2O => a peptide + an L-amino acid  (cytosol)
   Genes: gp_EGW__ZERO____SIX____SEVEN____FOUR____NINE______FOUR____SIX______ONE__ or gp_EGV__NINE____THREE____TWO____TWO____FIVE______FOUR____SIX______ONE__ or gp_EGW__ZERO____SIX____SEVEN____FIVE____ZERO______FOUR____SIX______ONE__ or gp_EGW__ONE____FIVE____TWO____FIVE____EIGHT______FOUR____SIX______ONE__ or gp_EGW__ONE____ONE____THREE____FIVE____NINE______FOUR____SIX______ONE__ or gp_EGW__ZERO____SIX____SEVEN____FIVE____ONE______FOUR____SIX______ONE__ or gp_EGV__NINE____ONE____TWO____ONE____EIGHT______FOUR____SIX______ONE__ or gp_EGV__NINE____FOUR____EIGHT____ONE____EIGHT______FOUR____SIX______ONE__

1038. beta-aspartyl-peptidase (MNXR115465)
   a [peptide] with N-terminal β aspartate + H2O => L-aspartate + a peptide  (cytosol)
   Genes: gp_EGW__ONE____ZERO____EIGHT____SEVEN____FIVE______FOUR____SIX______ONE__ or gp_EGV__NINE____TWO____SEVEN____SIX____SEVEN______FOUR____SIX______ONE__

1039. 3.4.21.1-RXN (MNXR151110)
   a chymotrypsin substrate + H2O => a peptide + a peptide  (cytosol)
   Genes: gp_EGW__ZERO____FIVE____SIX____TWO____ZERO______FOUR____SIX______ONE__ or gp_EGW__ONE____TWO____NINE____EIGHT____FOUR______FOUR____SIX______ONE__

1040. 3.4.21.104-RXN (MNXR115469)
   H2O + complement component protein C4 => complement component protein C4a + complement component protein C4b  (cytosol)
   Genes: gp_EGV__NINE____SIX____ZERO____EIGHT____ZERO______FOUR____SIX______ONE__ or gp_EGW__ONE____TWO____EIGHT____NINE____ONE______FOUR____SIX______ONE__ or gp_EGV__NINE____EIGHT____FIVE____FIVE____EIGHT______FOUR____SIX______ONE__

1041. rhomboid protease (MNXR115470)
   H2O + type-1 transmembrane proteins => cleaved type-1 transmembrane proteins  (cytosol)
   Genes: gp_EGV__NINE____FOUR____THREE____SIX____SIX______FOUR____SIX______ONE__ or gp_EGV__NINE____TWO____FIVE____SEVEN____ONE______FOUR____SIX______ONE__

1042. 3.4.21.119-RXN (MNXR115477)
   H2O + a renin-2 precursor => a renin-2 light chain + a renin-2 heavy chain  (cytosol)
   Genes: gp_EGW__ZERO____SEVEN____THREE____ONE____SIX______FOUR____SIX______ONE__ or gp_EGW__ZERO____FOUR____FIVE____FIVE____ZERO______FOUR____SIX______ONE__ or gp_EGW__ZERO____SEVEN____THREE____TWO____ZERO______FOUR____SIX______ONE__

1043. 3.4.21.120-RXN (MNXR115478)
   egg glycoprotein Gp43 + H2O => egg glycoprotein Gp41 + a peptide  (cytosol)
   Genes: gp_EGV__NINE____NINE____ZERO____ZERO____EIGHT______FOUR____SIX______ONE__

1044. 3.4.21.2-RXN (MNXR151111)
   a chymotrypsin C substrate + H2O => a peptide + a peptide  (cytosol)
   Genes: gp_EGV__NINE____SIX____EIGHT____EIGHT____THREE______FOUR____SIX______ONE__ or gp_EGV__NINE____SIX____EIGHT____EIGHT____TWO______FOUR____SIX______ONE__

1045. coagulation factor X activation (MNXR151127)
   H2O + a factor X => a factor Xa  (cytosol)
   Genes: gp_EGW__ZERO____SEVEN____TWO____FIVE____THREE______FOUR____SIX______ONE__

1046. coagulation factor X activation (MNXR151127~)
   H2O + a factor X => a factor Xa  (cytosol)
   Genes: gp_EGV__NINE____SIX____FOUR____FIVE____FOUR______FOUR____SIX______ONE__

1047. 3.4.21.4-RXN (MNXR151113)
   a trypsin substrate + H2O => a peptide + a peptide  (cytosol)
   Genes: gp_EGW__ZERO____EIGHT____NINE____EIGHT____SEVEN______FOUR____SIX______ONE__ or gp_EGW__ONE____ONE____FIVE____EIGHT____ONE______FOUR____SIX______ONE__ or gp_EGW__ZERO____NINE____ZERO____ZERO____SEVEN______FOUR____SIX______ONE__ or gp_EGW__ZERO____EIGHT____NINE____EIGHT____EIGHT______FOUR____SIX______ONE__ or gp_EGW__ZERO____SEVEN____THREE____ONE____SEVEN______FOUR____SIX______ONE__ or gp_EGW__ZERO____NINE____ZERO____ZERO____EIGHT______FOUR____SIX______ONE__ or gp_EGW__ONE____ZERO____THREE____FOUR____FIVE______FOUR____SIX______ONE__ or gp_EGW__ZERO____SEVEN____THREE____ONE____SIX______FOUR____SIX______ONE__ or gp_EGW__ZERO____FOUR____FIVE____FIVE____ZERO______FOUR____SIX______ONE__ or gp_EGW__ZERO____SEVEN____THREE____TWO____ZERO______FOUR____SIX______ONE__ or gp_EGV__NINE____THREE____NINE____SEVEN____SEVEN______FOUR____SIX______ONE__ or gp_EGW__ZERO____EIGHT____NINE____EIGHT____SIX______FOUR____SIX______ONE__ or gp_EGW__ZERO____SEVEN____THREE____ONE____EIGHT______FOUR____SIX______ONE__ or gp_EGW__ZERO____EIGHT____NINE____EIGHT____FIVE______FOUR____SIX______ONE__ or gp_EGV__NINE____TWO____NINE____SIX____FIVE______FOUR____SIX______ONE__ or gp_EGW__ONE____THREE____EIGHT____TWO____ONE______FOUR____SIX______ONE__ or gp_EGW__ZERO____SEVEN____THREE____ONE____FOUR______FOUR____SIX______ONE__

1048. 3.4.21.41-RXN (MNXR115483)
   complement subcomponent C1s + H2O => activated complement subcomponent C1s  (cytosol)
   Genes: gp_EGV__NINE____EIGHT____FIVE____FIVE____NINE______FOUR____SIX______ONE__ or gp_EGV__NINE____EIGHT____FIVE____SIX____ONE______FOUR____SIX______ONE__

1049. 3.4.21.42-RXN (MNXR115469~)
   H2O + complement component protein C4 => complement component protein C4a + complement component protein C4b  (cytosol)
   Genes: gp_EGV__NINE____EIGHT____FIVE____FIVE____EIGHT______FOUR____SIX______ONE__ or gp_EGV__NINE____EIGHT____FIVE____SIX____ONE______FOUR____SIX______ONE__

1050. 3.4.21.46-RXN (MNXR115485)
   complement factor B + H2O => complement factor Ba + complement factor Bb  (cytosol)
   Genes: gp_EGV__NINE____NINE____FOUR____SEVEN____TWO______FOUR____SIX______ONE__ or gp_EGV__NINE____NINE____FOUR____SEVEN____FOUR______FOUR____SIX______ONE__ or gp_EGV__NINE____NINE____FOUR____SEVEN____THREE______FOUR____SIX______ONE__

1051. 3.4.21.47-RXN (MNXR115486)
   a complement 5 α chain + H2O => a C5a anaphylatoxin + a complement C5 α' chain  (cytosol)
   Genes: gp_EGV__NINE____FIVE____TWO____SIX____SIX______FOUR____SIX______ONE__ or gp_EGV__NINE____FIVE____TWO____SIX____FIVE______FOUR____SIX______ONE__

1052. fibrinogen activation (MNXR115487)
   a fibrinogen + 2 H2O => a fibrin + a fibrinopeptide A + a fibrinopeptide B  (cytosol)
   Genes: gp_EGW__ZERO____THREE____NINE____THREE____FOUR______FOUR____SIX______ONE__

1053. plasmin (MNXR115493)
   a fibrin + H2O => a peptide + a peptide  (cytosol)
   Genes: gp_EGW__ZERO____FIVE____SEVEN____FOUR____FOUR______FOUR____SIX______ONE__

1054. 3.4.21.68-RXN (MNXR115491)
   H2O + a plasminogen => a plasmin  (cytosol)
   Genes: gp_EGV__NINE____SIX____FOUR____SEVEN____SEVEN______FOUR____SIX______ONE__ or gp_EGV__NINE____FIVE____ZERO____TWO____TWO______FOUR____SIX______ONE__ or gp_EGV__NINE____ONE____FIVE____NINE____ONE______FOUR____SIX______ONE__

1055. 3.4.21.69-RXN (MNXR115492)
   H2O + a factor Va => 2 a peptide + 2 H+  (cytosol)
   Genes: gp_EGV__NINE____ONE____EIGHT____THREE____ZERO______FOUR____SIX______ONE__

1056. 3.4.21.73-RXN (MNXR115491~)
   H2O + a plasminogen => a plasmin  (cytosol)
   Genes: gp_EGV__NINE____SEVEN____EIGHT____ONE____ONE______FOUR____SIX______ONE__

1057. 3.4.21.75-RXN (MNXR115496)
   a protein precursor + H2O => a mature protein + a peptide  (cytosol)
   Genes: gp_EGW__ZERO____NINE____EIGHT____ONE____ZERO______FOUR____SIX______ONE__ or gp_EGW__ONE____TWO____SEVEN____NINE____SIX______FOUR____SIX______ONE__ or gp_EGW__ONE____THREE____NINE____FIVE____EIGHT______FOUR____SIX______ONE__ or gp_EGV__NINE____EIGHT____THREE____NINE____FIVE______FOUR____SIX______ONE__

1058. leader peptidase (MNXR115503)
   a peptide with a leader sequence + H2O => a peptide + a leader sequence  (cytosol)
   Genes: gp_EGW__ZERO____THREE____FOUR____NINE____SIX______FOUR____SIX______ONE__ or gp_EGW__ZERO____EIGHT____THREE____ONE____EIGHT______FOUR____SIX______ONE__

1059. 3.4.21.9-RXN (MNXR115504)
   trypsinogen + H2O => α-trypsin chain 1 + α-trypsin chain 2  (cytosol)
   Genes: gp_EGW__ONE____THREE____EIGHT____TWO____ONE______FOUR____SIX______ONE__ or gp_EGV__NINE____NINE____FIVE____FOUR____FIVE______FOUR____SIX______ONE__ or gp_EGV__NINE____FIVE____ONE____NINE____FIVE______FOUR____SIX______ONE__

1060. 3.4.22.40-RXN (MNXR115513)
   a bleomycin + H2O => a deamido-bleomycin  (cytosol)
   Genes: gp_EGW__ONE____TWO____ONE____SEVEN____FIVE______FOUR____SIX______ONE__

1061. 3.4.22.52-RXN (MNXR151128)
   a calpain-1 substrate + H2O => 2 a peptide + 2 H+  (cytosol)
   Genes: gp_EGV__NINE____SEVEN____TWO____THREE____FOUR______FOUR____SIX______ONE__ or gp_EGW__ZERO____THREE____THREE____FIVE____SEVEN______FOUR____SIX______ONE__ or gp_EGV__NINE____TWO____FIVE____ONE____ONE______FOUR____SIX______ONE__ or gp_EGW__ONE____FIVE____ZERO____SIX____SIX______FOUR____SIX______ONE__ or gp_EGV__NINE____TWO____FIVE____ONE____FIVE______FOUR____SIX______ONE__

1062. 3.4.22.53-RXN (MNXR151129)
   a calpain-2 substrate + H2O => 2 a peptide + 2 H+  (cytosol)
   Genes: gp_EGV__NINE____SEVEN____TWO____THREE____FOUR______FOUR____SIX______ONE__ or gp_EGW__ZERO____THREE____THREE____FIVE____SEVEN______FOUR____SIX______ONE__ or gp_EGV__NINE____TWO____FIVE____ONE____ONE______FOUR____SIX______ONE__ or gp_EGW__ONE____FIVE____ZERO____SIX____SIX______FOUR____SIX______ONE__ or gp_EGV__NINE____TWO____FIVE____ONE____FIVE______FOUR____SIX______ONE__

1063. 3.4.22.54-RXN (MNXR151131)
   a calpain-3 substrate + H2O => 2 a peptide + 2 H+  (cytosol)
   Genes: gp_EGV__NINE____SEVEN____TWO____THREE____FOUR______FOUR____SIX______ONE__ or gp_EGW__ZERO____THREE____THREE____FIVE____SEVEN______FOUR____SIX______ONE__ or gp_EGV__NINE____TWO____FIVE____ONE____ONE______FOUR____SIX______ONE__ or gp_EGW__ONE____FIVE____ZERO____SIX____SIX______FOUR____SIX______ONE__ or gp_EGV__NINE____TWO____FIVE____ONE____FIVE______FOUR____SIX______ONE__

1064. caspase-2 (MNXR151132)
   a caspase-2 substrate + H2O => 2 a peptide + 2 H+  (cytosol)
   Genes: gp_EGV__NINE____THREE____NINE____EIGHT____NINE______FOUR____SIX______ONE__

1065. caspase-3 (MNXR151133)
   a caspase-3 substrate + H2O => 2 a peptide + 2 H+  (cytosol)
   Genes: gp_EGW__ZERO____SIX____SEVEN____FOUR____FIVE______FOUR____SIX______ONE__ or gp_EGW__ONE____FOUR____NINE____FOUR____TWO______FOUR____SIX______ONE__ or gp_EGV__NINE____SIX____EIGHT____EIGHT____FOUR______FOUR____SIX______ONE__

1066. caspase-7 (MNXR151135)
   a caspase-7 substrate + H2O => a peptide + a peptide with a C-terminal L-aspartate + 2 H+  (cytosol)
   Genes: gp_EGV__NINE____NINE____FOUR____THREE____SEVEN______FOUR____SIX______ONE__ or gp_EGW__ONE____FOUR____NINE____FOUR____TWO______FOUR____SIX______ONE__ or gp_EGW__ZERO____SIX____SEVEN____FOUR____FIVE______FOUR____SIX______ONE__

1067. caspase-8 (MNXR151135~)
   a caspase-8 substrate + H2O => a peptide with a C-terminal L-aspartate + a peptide + 2 H+  (cytosol)
   Genes: gp_EGV__NINE____NINE____FOUR____THREE____SEVEN______FOUR____SIX______ONE__

1068. caspase-9 (MNXR151136)
   a caspase-9 substrate + H2O => 2 a peptide + 2 H+  (cytosol)
   Genes: gp_EGV__NINE____SIX____EIGHT____EIGHT____FOUR______FOUR____SIX______ONE__

1069. caspase-10 (MNXR151137)
   a caspase-10 substrate + H2O => 2 a peptide + 2 H+  (cytosol)
   Genes: gp_EGV__NINE____NINE____FOUR____THREE____SEVEN______FOUR____SIX______ONE__

1070. 3.4.22.68-RXN (MNXR115520)
   H2O + a small ubiquitin-like modifier (SUMO) propeptide => a mature small ubiquitin-like modifier (SUMO) peptide  (cytosol)
   Genes: gp_EGW__ONE____FOUR____ONE____THREE____EIGHT______FOUR____SIX______ONE__ or gp_EGW__ZERO____FIVE____ZERO____ZERO____THREE______FOUR____SIX______ONE__ or gp_EGW__ZERO____NINE____EIGHT____ZERO____NINE______FOUR____SIX______ONE__ or gp_EGW__ZERO____NINE____EIGHT____ZERO____EIGHT______FOUR____SIX______ONE__ or gp_EGW__ZERO____ZERO____ZERO____FOUR____FOUR______FOUR____SIX______ONE__ or gp_EGV__NINE____THREE____EIGHT____NINE____TWO______FOUR____SIX______ONE__ or gp_EGV__NINE____NINE____FOUR____ZERO____SEVEN______FOUR____SIX______ONE__ or gp_EGV__NINE____SIX____THREE____SIX____EIGHT______FOUR____SIX______ONE__ or gp_EGW__ZERO____ZERO____SEVEN____NINE____TWO______FOUR____SIX______ONE__ or gp_EGW__ZERO____ONE____ONE____EIGHT____SEVEN______FOUR____SIX______ONE__ or gp_EGW__ZERO____FOUR____FIVE____TWO____EIGHT______FOUR____SIX______ONE__ or gp_EGV__NINE____FIVE____NINE____ONE____ONE______FOUR____SIX______ONE__ or gp_EGV__NINE____SEVEN____THREE____FOUR____THREE______FOUR____SIX______ONE__

1071. 3.4.23.4-RXN (MNXR115527)
   a chymosin substrate + H2O => 2 a peptide + 2 H+  (cytosol)
   Genes: gp_EGV__NINE____NINE____SIX____FOUR____SIX______FOUR____SIX______ONE__

1072. 3.4.24.14-RXN (MNXR115531)
   H2O + a procollagen => a procollagen without the N-terminal domain + an N-terminal domain of procollagen  (cytosol)
   Genes: gp_EGV__NINE____THREE____SEVEN____SIX____SEVEN______FOUR____SIX______ONE__ or gp_EGW__ZERO____THREE____ZERO____FOUR____NINE______FOUR____SIX______ONE__ or gp_EGW__ONE____FOUR____FOUR____ONE____SEVEN______FOUR____SIX______ONE__ or gp_EGW__ZERO____THREE____ZERO____FIVE____ZERO______FOUR____SIX______ONE__

1073. 3.4.24.16-RXN (MNXR115498)
   H2O + an oligopeptide => 2 a peptide  (cytosol)
   Genes: gp_EGW__ZERO____THREE____ZERO____SEVEN____ZERO______FOUR____SIX______ONE__ or gp_EGW__ZERO____THREE____ONE____FOUR____FOUR______FOUR____SIX______ONE__

1074. 3.4.24.19-RXN (MNXR115532)
   a procollagen + H2O => a procollagen without the C-terminal domain + a C-terminal domain of procollagen  (cytosol)
   Genes: gp_EGV__NINE____NINE____TWO____SIX____TWO______FOUR____SIX______ONE__ or gp_EGV__NINE____ONE____NINE____SIX____TWO______FOUR____SIX______ONE__

1075. N-acetylmuramoyl-L-alanine amidase (MNXR115534)
   a peptidoglycan + H2O => ditrans,octacis-undecaprenyldiphospho-N-acetyl-(N-acetylglucosaminyl)muramate + a peptidoglycan pentapeptide  (cytosol)
   Genes: gp_EGV__NINE____FIVE____FOUR____NINE____ZERO______FOUR____SIX______ONE__

1076. 3.4.24.56-RXN (MNXR115535)
   an insulysin substrate + H2O => 2 a peptide + 2 H+  (cytosol)
   Genes: gp_EGW__ZERO____ZERO____SEVEN____FIVE____SIX______FOUR____SIX______ONE__

1077. mitochondrial-processing peptidase (MNXR115538)
   a mitochondrial preprotein including a mitochondrial targeting sequence + H2O => an MPP-processed mitochondrial protein + a peptide  (cytosol)
   Genes: gp_EGV__NINE____TWO____ONE____THREE____TWO______FOUR____SIX______ONE__ or gp_EGW__ONE____TWO____SEVEN____SEVEN____FIVE______FOUR____SIX______ONE__ or gp_EGV__NINE____SEVEN____ZERO____ZERO____NINE______FOUR____SIX______ONE__

1078. 3.4.24.59-RXN (MNXR115537)
   an MPP-processed mitochondrial protein + H2O => an octapeptide + a fully-processed mitochondrial protein  (cytosol)
   Genes: gp_EGW__ZERO____FOUR____SIX____TWO____ZERO______FOUR____SIX______ONE__

1079. 3.4.24.7-RXN (MNXR115533)
   H2O + a collagen => 2 a peptide  (cytosol)
   Genes: gp_EGV__NINE____FIVE____FIVE____THREE____ONE______FOUR____SIX______ONE__ or gp_EGV__NINE____FIVE____FIVE____THREE____ZERO______FOUR____SIX______ONE__

1080. oligopeptidase (MNXR115498~)
   H2O + an oligopeptide => 2 a peptide  (cytosol)
   Genes: gp_EGW__ZERO____SIX____SEVEN____EIGHT____SIX______FOUR____SIX______ONE__ or gp_EGV__NINE____FIVE____EIGHT____ZERO____FIVE______FOUR____SIX______ONE__

1081. 3.4.24.71-RXN (MNXR115541)
   H2O + big endothelin => endothelin 1 + a peptide  (cytosol)
   Genes: gp_EGV__NINE____SEVEN____SEVEN____NINE____ONE______FOUR____SIX______ONE__ or gp_EGV__NINE____SEVEN____SEVEN____EIGHT____EIGHT______FOUR____SIX______ONE__ or gp_EGV__NINE____SEVEN____SEVEN____EIGHT____SEVEN______FOUR____SIX______ONE__ or gp_EGV__NINE____SEVEN____SEVEN____EIGHT____NINE______FOUR____SIX______ONE__

1082. 3.4.24.86-RXN (MNXR115543)
   H2O + a TNF-α precursor => an active TNF-α + a peptide  (cytosol)
   Genes: gp_EGW__ONE____THREE____EIGHT____ZERO____SIX______FOUR____SIX______ONE__

1083. peptide deformylase (MNXR149262)
   a [protein] N-terminal-formyl-L-methionine + H2O => an N-terminal L-methionyl-[protein] + formate  (cytosol)
   Genes: gp_EGW__ZERO____THREE____ZERO____THREE____ONE______FOUR____SIX______ONE__ or gp_EGW__ZERO____FOUR____SEVEN____FIVE____FIVE______FOUR____SIX______ONE__

1084. 3.5.1.92-RXN (MNXR103049)
   pantetheine + H2O => (R)-pantothenate + cysteamine  (cytosol)
   Genes: gp_EGW__ZERO____FIVE____THREE____EIGHT____FIVE______FOUR____SIX______ONE__ or gp_EGW__ZERO____FIVE____THREE____EIGHT____SIX______FOUR____SIX______ONE__

1085. histone deacetylase (MNXR115550)
   a [histone]-N6-acetyl-L-lysine + H2O => a [histone]-L-lysine + acetate  (cytosol)
   Genes: gp_EGV__NINE____THREE____EIGHT____SEVEN____SEVEN______FOUR____SIX______ONE__ or gp_EGV__NINE____NINE____THREE____ONE____FOUR______FOUR____SIX______ONE__ or gp_EGW__ZERO____THREE____ONE____EIGHT____TWO______FOUR____SIX______ONE__ or gp_EGW__ZERO____SIX____TWO____SIX____FIVE______FOUR____SIX______ONE__ or gp_EGV__NINE____ONE____SEVEN____SIX____FIVE______FOUR____SIX______ONE__ or gp_EGV__NINE____THREE____ONE____FIVE____NINE______FOUR____SIX______ONE__ or gp_EGW__ZERO____THREE____SEVEN____THREE____ZERO______FOUR____SIX______ONE__ or gp_EGW__ZERO____SIX____FOUR____NINE____FOUR______FOUR____SIX______ONE__ or gp_EGV__NINE____EIGHT____FIVE____SEVEN____NINE______FOUR____SIX______ONE__ or gp_EGV__NINE____FOUR____NINE____ONE____FIVE______FOUR____SIX______ONE__ or gp_EGW__ONE____THREE____ONE____ZERO____TWO______FOUR____SIX______ONE__ or gp_EGW__ONE____TWO____ONE____ZERO____FIVE______FOUR____SIX______ONE__ or gp_EGV__NINE____ONE____SEVEN____SIX____SIX______FOUR____SIX______ONE__ or gp_EGW__ZERO____SIX____SEVEN____TWO____NINE______FOUR____SIX______ONE__ or gp_EGW__ZERO____TWO____TWO____ONE____FIVE______FOUR____SIX______ONE__ or gp_EGV__NINE____SEVEN____THREE____THREE____FOUR______FOUR____SIX______ONE__ or gp_EGV__NINE____THREE____ZERO____TWO____SEVEN______FOUR____SIX______ONE__ or gp_EGV__NINE____NINE____THREE____FOUR____THREE______FOUR____SIX______ONE__ or gp_EGW__ZERO____NINE____FOUR____FOUR____NINE______FOUR____SIX______ONE__ or gp_EGV__NINE____FOUR____EIGHT____SEVEN____TWO______FOUR____SIX______ONE__ or gp_EGV__NINE____NINE____FOUR____FIVE____THREE______FOUR____SIX______ONE__ or gp_EGW__ZERO____THREE____NINE____TWO____ONE______FOUR____SIX______ONE__ or gp_EGV__NINE____EIGHT____FIVE____TWO____EIGHT______FOUR____SIX______ONE__ or gp_EGW__ZERO____TWO____ONE____TWO____FIVE______FOUR____SIX______ONE__ or gp_EGW__ZERO____ZERO____ONE____ZERO____NINE______FOUR____SIX______ONE__ or gp_EGV__NINE____TWO____TWO____TWO____ONE______FOUR____SIX______ONE__ or gp_EGV__NINE____ONE____SEVEN____FIVE____NINE______FOUR____SIX______ONE__ or gp_EGV__NINE____TWO____SEVEN____SIX____ONE______FOUR____SIX______ONE__ or gp_EGW__ZERO____THREE____ONE____ZERO____FIVE______FOUR____SIX______ONE__ or gp_EGV__NINE____FIVE____FOUR____FIVE____TWO______FOUR____SIX______ONE__ or gp_EGW__ZERO____FIVE____EIGHT____THREE____ONE______FOUR____SIX______ONE__ or gp_EGV__NINE____FIVE____SIX____NINE____TWO______FOUR____SIX______ONE__ or gp_EGW__ZERO____THREE____NINE____TWO____TWO______FOUR____SIX______ONE__ or gp_EGV__NINE____EIGHT____NINE____FIVE____SIX______FOUR____SIX______ONE__ or gp_EGW__ZERO____THREE____FOUR____FIVE____SIX______FOUR____SIX______ONE__ or gp_EGW__ZERO____ONE____FOUR____FIVE____SEVEN______FOUR____SIX______ONE__ or gp_EGV__NINE____SIX____ONE____ONE____ZERO______FOUR____SIX______ONE__ or gp_EGV__NINE____SEVEN____SEVEN____ZERO____EIGHT______FOUR____SIX______ONE__ or gp_EGV__NINE____THREE____ONE____FOUR____THREE______FOUR____SIX______ONE__ or gp_EGW__ZERO____EIGHT____ONE____SEVEN____THREE______FOUR____SIX______ONE__ or gp_EGW__ZERO____SIX____ONE____ZERO____FOUR______FOUR____SIX______ONE__ or gp_EGV__NINE____NINE____FIVE____ONE____ONE______FOUR____SIX______ONE__ or gp_EGW__ZERO____ONE____ZERO____FOUR____ZERO______FOUR____SIX______ONE__ or gp_EGW__ZERO____FOUR____EIGHT____THREE____TWO______FOUR____SIX______ONE__ or gp_EGV__NINE____NINE____ZERO____FIVE____FIVE______FOUR____SIX______ONE__ or gp_EGW__ZERO____FIVE____EIGHT____THREE____ZERO______FOUR____SIX______ONE__ or gp_EGW__ZERO____NINE____FIVE____ONE____EIGHT______FOUR____SIX______ONE__ or gp_EGW__ONE____FOUR____ONE____ZERO____SEVEN______FOUR____SIX______ONE__ or gp_EGW__ONE____TWO____TWO____TWO____THREE______FOUR____SIX______ONE__

1086. nitrilase (MNXR146952)
   a nitrile + 2 H2O => a carboxylate + ammonium  (cytosol)
   Genes: gp_EGW__ZERO____EIGHT____FIVE____FIVE____FIVE______FOUR____SIX______ONE__

1087. N-acyl-aromatic-L-amino-acid amidohydrolase (MNXR118244)
   an N-acylated aromatic-L-amino acid + H2O <=> a carboxylate + an aromatic L-amino acid  (cytosol)
   Genes: gp_EGW__ONE____TWO____THREE____SIX____FIVE______FOUR____SIX______ONE__

1088. 3.6.1.52-RXN (MNXR115555)
   H2O + a pyrophosphate-containing inositol phosphate <=> phosphate + a myo-inositol-polyphosphate  (cytosol)
   Genes: gp_EGW__ONE____ONE____TWO____EIGHT____SEVEN______FOUR____SIX______ONE__ or gp_EGW__ZERO____SIX____SEVEN____SIX____ONE______FOUR____SIX______ONE__

1089. Conversion of pravastatin to 3-alpha-5-beta-dihydroxy pravastatin in entercoytes (MNXR153901)
   2 NADPH + H+ + 2 Oxygen + pravastatin => 3'-alpha,5'beta-dihydroxy-pravastatin / 3'-alpha5'beta6'beta-trihydroxy pravastatin + 2 H2O + 2 NADP+  (endoplasmic reticulum)
   Genes: gp___ONE____ZERO____ZERO____SEVEN____SEVEN____THREE____ZERO____FIVE____NINE__ or gp___ONE____ZERO____ZERO____SEVEN____SIX____SIX____FIVE____TWO____FOUR__ or gp___ONE____ZERO____ZERO____SEVEN____SEVEN____THREE____THREE____FIVE____ONE__

1090. Formation of 3,5-dihydrodoil simvastatin (MNXR153904)
   NADPH + H+ + Oxygen + simvastatin lactone form => 3',5'-dihydrodiol-simvastatin-lactone form + H2O + NADP+  (endoplasmic reticulum)
   Genes: gp___ONE____ZERO____ZERO____SEVEN____SEVEN____THREE____ZERO____FIVE____NINE__ or gp___ONE____ZERO____ZERO____SEVEN____SIX____SIX____FIVE____TWO____FOUR__ or gp___ONE____ZERO____ZERO____SEVEN____SEVEN____THREE____THREE____FIVE____ONE__ or (gp___ONE____ZERO____ZERO____SEVEN____FIVE____ONE____FOUR____NINE____ONE__ and gp___ONE____ZERO____ZERO____SEVEN____FIVE____TWO____ZERO____SIX____FOUR__ and gp___ONE____ZERO____ZERO____SEVEN____SEVEN____TWO____SEVEN____SEVEN____SIX__) or gp___ONE____ZERO____ZERO____SEVEN____FIVE____ZERO____FIVE____ZERO____EIGHT__

1091. 3-dehydro-deoxycholic acid formation (MNXR153916)
   Deoxycholate + NADPH + H+ + Oxygen => 3-dehydro-Deoxycholate + 2 H2O + NADP+  (cytosol)
   Genes: gp___ONE____ZERO____ZERO____SEVEN____SEVEN____THREE____ZERO____FIVE____NINE__ or gp___ONE____ZERO____ZERO____SEVEN____SIX____SIX____FIVE____TWO____FOUR__ or gp___ONE____ZERO____ZERO____SEVEN____SEVEN____THREE____THREE____FIVE____ONE__

1092. 3-dehydro-lithocholic acid formation (MNXR153920)
   Lithocholate + NADPH + H+ + Oxygen => 3-dehydro-Lithocholate + 2 H2O + NADP+  (cytosol)
   Genes: gp___ONE____ZERO____ZERO____SEVEN____SEVEN____THREE____ZERO____FIVE____NINE__ or gp___ONE____ZERO____ZERO____SEVEN____SIX____SIX____FIVE____TWO____FOUR__ or gp___ONE____ZERO____ZERO____SEVEN____SEVEN____THREE____THREE____FIVE____ONE__

1093. Glucuronidation of S-3-hydroxy ibuprofen (3HIBUP)
   Uridine-5'-Diphosphate-Glucuronate + 3-hydroxy S-ibuprofen => Uridine Diphosphate + 3-hydroxy S-ibuprofen-glucuronide  (endoplasmic reticulum)
   Genes: gp___ONE____ZERO____ZERO____SEVEN____SIX____TWO____THREE____EIGHT____ZERO__

1094. Conversion of 3-hydroxy-lovastatin lactone to acid form (MNXR153938)
   3''-hydroxy-lovastatin lactone form + H2O => 3''-hydroxy-lovastatin acid form + H+  (cytosol)
   Genes: gp___ONE____ZERO____ZERO____SEVEN____SIX____TWO____EIGHT____TWO____SIX__

1095. Beta oxidation of 3-S-hydroxy-pravastatin-CoA to tatranor-CoA derivative in hepatocytes, mitochondria (MNXR153947)
   3'-S-hydroxy-pravastatin-CoA + 2 CoA + 2 FAD + 2 H2O + 2 NAD+ => 3'-S-hydroxy-pravastatin-tetranor-CoA + 2 Acetyl Coenzyme A + 2 FADH2 + 2 NADH + 2 H+ + Oxygen  (mitochondrion)
   Genes: gp___ONE____ZERO____ZERO____SEVEN____SIX____SEVEN____FIVE____TWO____SEVEN__ or gp___ONE____ZERO____ZERO____SEVEN____FIVE____SEVEN____NINE____FOUR____SEVEN__ or gp___ONE____ZERO____ZERO____SEVEN____FIVE____EIGHT____TWO____THREE____NINE__

1096. Acetyl-CoA C-acyltransferase (MNXR95195)
   2-Methylacetoacetyl Coenzyme A + CoA <=> Acetyl Coenzyme A + Propanoyl Coenzyme A  (mitochondrion)
   Genes: gp___ONE____ZERO____ZERO____SEVEN____SEVEN____ZERO____NINE____THREE____SIX__ or gp___ONE____ZERO____ZERO____SEVEN____FIVE____EIGHT____TWO____THREE____NINE__ or gp___ONE____ZERO____ZERO____SEVEN____SIX____FIVE____EIGHT____TWO____NINE__

1097. Acetyl CoA C acetyltransferase  mitochondrial (MNXR190494)
   2 Acetyl Coenzyme A => Acetoacetyl Coenzyme A + CoA  (mitochondrion)
   Genes: (gp___ONE____ZERO____ZERO____SEVEN____FIVE____EIGHT____TWO____THREE____NINE__ and gp___ONE____ZERO____ZERO____SEVEN____FIVE____SEVEN____NINE____FOUR____SEVEN__) or gp___ONE____ZERO____ZERO____SEVEN____SEVEN____ZERO____NINE____THREE____SIX__

1098. 3-Hydroxybutanoyl-CoA:NAD+ oxidoreductase, mitochondria (MNXR100541)
   Acetoacetyl Coenzyme A + NADH + H+ <=> (S)-3-Hydroxybutanoyl Coenzyme A + NAD+  (mitochondrion)
   Genes: gp___ONE____ZERO____ZERO____SEVEN____FIVE____SEVEN____SIX____EIGHT____NINE__ or gp___ONE____ZERO____ZERO____SEVEN____SIX____ONE____FOUR____NINE____ONE__ or (gp___ONE____ZERO____ZERO____SEVEN____FIVE____EIGHT____TWO____THREE____NINE__ and gp___ONE____ZERO____ZERO____SEVEN____FIVE____SEVEN____NINE____FOUR____SEVEN__)

1099. 3-Hydroxybutanoyl-CoA hydro-lyase, mitochondria (MNXR97883)
   (S)-3-Hydroxybutanoyl Coenzyme A <=> Crotonoyl Coenzyme A + H2O  (mitochondrion)
   Genes: gp___ONE____ZERO____ZERO____SEVEN____SEVEN____FOUR____ZERO____TWO____FIVE__ or (gp___ONE____ZERO____ZERO____SEVEN____FIVE____EIGHT____TWO____THREE____NINE__ and gp___ONE____ZERO____ZERO____SEVEN____FIVE____SEVEN____NINE____FOUR____SEVEN__) or gp___ONE____ZERO____ZERO____SEVEN____FIVE____FOUR____SIX____FIVE____FOUR__

1100. 3-hydroxybutyryl-CoA dehydratase, mitochondrial (MNXR147976)
   Crotonoyl Coenzyme A + H2O <=> (R)-3-Hydroxybutanoyl Coenzyme A  (mitochondrion)
   Genes: gp___ONE____ZERO____ZERO____SEVEN____FIVE____SEVEN____TWO____SEVEN____THREE__

1101. Acetyl-CoA C-acyltransferase (C10:0) (MNXR95198)
   Acetyl Coenzyme A + Octanoyl Coenzyme A (N-C8:0 Coenzyme A) <=> CoA + 3-Oxodecanoyl Coenzyme A  (mitochondrion)
   Genes: (gp___ONE____ZERO____ZERO____SEVEN____FIVE____EIGHT____TWO____THREE____NINE__ and gp___ONE____ZERO____ZERO____SEVEN____SIX____FIVE____EIGHT____TWO____NINE__) or (gp___ONE____ZERO____ZERO____SEVEN____FIVE____THREE____NINE____FOUR____THREE__ and gp___ONE____ZERO____ZERO____SEVEN____FIVE____FOUR____EIGHT____ONE____THREE__ and gp___ONE____ZERO____ZERO____SEVEN____FIVE____EIGHT____TWO____THREE____NINE__)

1102. 3-hydroxyacyl-CoA dehydrogenase (C10:0) (MNXR188203)
   3-Oxodecanoyl Coenzyme A + NADH + H+ <=> (S)-3-Hydroxydecanoyl Coenzyme A + NAD+  (mitochondrion)
   Genes: gp___ONE____ZERO____ZERO____SEVEN____SIX____ONE____FOUR____NINE____ONE__ or gp___ONE____ZERO____ZERO____SEVEN____FIVE____FOUR____SIX____NINE____EIGHT__ or gp___ONE____ZERO____ZERO____SEVEN____FIVE____SEVEN____NINE____FOUR____SEVEN__

1103. Enoyl-CoA hydratase (C10:0) (MNXR153436)
   (S)-3-Hydroxydecanoyl Coenzyme A <=> Trans-Dec-2-Enoyl Coenzyme A + H2O  (mitochondrion)
   Genes: gp___ONE____ZERO____ZERO____SEVEN____FIVE____FOUR____SIX____FIVE____FOUR__ or gp___ONE____ZERO____ZERO____SEVEN____FIVE____FOUR____SIX____NINE____EIGHT__ or gp___ONE____ZERO____ZERO____SEVEN____FIVE____SEVEN____NINE____FOUR____SEVEN__

1104. Trans-2-enoyl-CoA reductase (NADPH) (C10:0) (MNXR148962)
   H+ + Trans-Dec-2-Enoyl Coenzyme A + NADPH <=> Decanoyl Coenzyme A (N-C10:0 Coenzyme A) + NADP+  (mitochondrion)
   Genes: gp___ONE____ZERO____ZERO____SEVEN____FIVE____SEVEN____TWO____ZERO____TWO__ or gp___ONE____ZERO____ZERO____SEVEN____SIX____SEVEN____FOUR____FOUR____FIVE__

1105. Acetyl-CoA C-acyltransferase (C12:0) (MNXR95199)
   Acetyl Coenzyme A + Decanoyl Coenzyme A (N-C10:0 Coenzyme A) <=> 3-Oxododecanoyl Coenzyme A + CoA  (mitochondrion)
   Genes: (gp___ONE____ZERO____ZERO____SEVEN____FIVE____EIGHT____TWO____THREE____NINE__ and gp___ONE____ZERO____ZERO____SEVEN____SIX____FIVE____EIGHT____TWO____NINE__) or (gp___ONE____ZERO____ZERO____SEVEN____FIVE____THREE____NINE____FOUR____THREE__ and gp___ONE____ZERO____ZERO____SEVEN____FIVE____FOUR____EIGHT____ONE____THREE__ and gp___ONE____ZERO____ZERO____SEVEN____FIVE____EIGHT____TWO____THREE____NINE__)

1106. 3-hydroxyacyl-CoA dehydrogenase (C12:0) (MNXR100546)
   H+ + 3-Oxododecanoyl Coenzyme A + NADH <=> NAD+ + (S)-3-Hydroxydodecanoyl Coenzyme A  (mitochondrion)
   Genes: gp___ONE____ZERO____ZERO____SEVEN____SIX____ONE____FOUR____NINE____ONE__ or gp___ONE____ZERO____ZERO____SEVEN____FIVE____FOUR____SIX____NINE____EIGHT__ or gp___ONE____ZERO____ZERO____SEVEN____FIVE____SEVEN____NINE____FOUR____SEVEN__

1107. Enoyl-CoA hydratase (C12:0) (MNXR97890)
   (S)-3-Hydroxydodecanoyl Coenzyme A <=> Trans-Dodec-2-Enoyl Coenzyme A + H2O  (mitochondrion)
   Genes: gp___ONE____ZERO____ZERO____SEVEN____FIVE____FOUR____SIX____FIVE____FOUR__ or gp___ONE____ZERO____ZERO____SEVEN____FIVE____FOUR____SIX____NINE____EIGHT__ or gp___ONE____ZERO____ZERO____SEVEN____FIVE____SEVEN____NINE____FOUR____SEVEN__

1108. Trans-2-enoyl-CoA reductase (NADPH) (C12:0) (MNXR190551)
   Trans-Dodec-2-Enoyl Coenzyme A + NADPH + H+ <=> Lauroyl Coenzyme A + NADP+  (mitochondrion)
   Genes: gp___ONE____ZERO____ZERO____SEVEN____FIVE____SEVEN____TWO____ZERO____TWO__ or gp___ONE____ZERO____ZERO____SEVEN____SIX____SEVEN____FOUR____FOUR____FIVE__

1109. Acetyl-CoA C-acyltransferase (C14:0) (MNXR95201)
   Acetyl Coenzyme A + Lauroyl Coenzyme A => CoA + 3-Oxotetradecanoyl Coenzyme A  (mitochondrion)
   Genes: (gp___ONE____ZERO____ZERO____SEVEN____FIVE____EIGHT____TWO____THREE____NINE__ and gp___ONE____ZERO____ZERO____SEVEN____SIX____FIVE____EIGHT____TWO____NINE__) or (gp___ONE____ZERO____ZERO____SEVEN____FIVE____THREE____NINE____FOUR____THREE__ and gp___ONE____ZERO____ZERO____SEVEN____FIVE____FOUR____EIGHT____ONE____THREE__ and gp___ONE____ZERO____ZERO____SEVEN____FIVE____EIGHT____TWO____THREE____NINE__)

1110. 3-hydroxyacyl-CoA dehydrogenase (C14:0) (MNXR100547)
   3-Oxotetradecanoyl Coenzyme A + NADH + H+ => (S)-3-Hydroxytetradecanoyl Coenzyme A + NAD+  (mitochondrion)
   Genes: gp___ONE____ZERO____ZERO____SEVEN____SIX____ONE____FOUR____NINE____ONE__ or gp___ONE____ZERO____ZERO____SEVEN____FIVE____FOUR____SIX____NINE____EIGHT__ or gp___ONE____ZERO____ZERO____SEVEN____FIVE____SEVEN____NINE____FOUR____SEVEN__